Alanine and Aspartate Metabolism in an organism or community that the file does not name
Subsystem of pig_core (SizheQiu/PigGEM2025), a genome-scale metabolic model of an organism or community that the file does not name. It holds 8 reactions and 31 genes.
The model file names no subsystems; reactions are grouped by the subsystem or pathway that their identifiers have in BiGG, VMH, KEGG or MetaCyc, so a group may be only a fragment of its pathway.

reaction | equation | compartment | EC | gene rule | PMID
ASPTAm: Aspartate transaminase | L-Glutamate + Oxaloacetate => 2-Oxoglutarate + L-Aspartate | mitochondrion | 2.6.1.1 | NP_999093.1 | -
ASNNm: L-asparaginase (mitochondrial) | L-Asparagine + H2O => L-Aspartate + Ammonium | mitochondrion | 3.5.1.1, 3.5.1.38, 3.5.5.4 | XP_003122673.2 or XP_005660857.1 | -
AGTim: Alanine---glyoxylate aminotransferase | L-Alanine + Glyoxylate => Glycine + Pyruvate | mitochondrion | 2.6.1.44 | NP_001231813.1 or XP_020940021.1 or XP_020940019.1 or XP_020940018.1 or XP_020940017.1 or XP_005655024.1 or XP_020957345.1 or XP_020957346.1 | -
ALATA_L: L-alanine transaminase | L-Glutamate + Pyruvate => 2-Oxoglutarate + L-Alanine | cytosol | 2.6.1.2 | XP_020946138.1 or XP_013851848.1 or XP_013851846.1 or XP_005662865.1 or XP_005662863.1 or XP_003125488.2 or XP_020946136.1 or XP_013853737.1 or XP_003127043.1 or XP_005662865.1 or XP_020946138.1 or XP_013851848.1 or XP_013851846.1 or XP_005662863.1 or XP_003125488.2 or XP_020946136.1 or XP_013853737.1 or XP_003127043.1 | -
ASPTA: Aspartate transaminase | 2-Oxoglutarate + L-Aspartate <=> L-Glutamate + Oxaloacetate | cytosol | 2.6.1.1 | NP_999092.1 | -
ASNS1: Asparagine synthase (glutamine-hydrolysing) | L-Aspartate + ATP + L-Glutamine + H2O => AMP + L-Asparagine + L-Glutamate + H+ + Diphosphate | cytosol | 6.3.5.4 | NP_001161112.1 | -
ASNN: L-asparaginase | L-Asparagine + H2O => L-Aspartate + Ammonium | cytosol | 3.5.1.1, 3.5.1.38, 3.5.5.4 | XP_003122673.2 or XP_005660857.1 | -
ASPO1: L-aspartate oxidase | L-Aspartate + H2O + O2 => Hydrogen peroxide + Ammonium + Oxaloacetate | cytosol | 1.4.3.16, 1.4.3.2 | XP_005661217.1 or XP_020953364.1 or XP_020950423.1 or XP_020950422.1 or XP_020950421.1 or XP_013854129.1 or XP_005664811.1 or XP_005664810.1 or XP_003481945.2 | -

Genes: NP_999093.1, XP_020946138.1, XP_013851848.1, XP_013851846.1, XP_005662865.1, XP_005662863.1, XP_003125488.2, XP_020946136.1, XP_013853737.1, XP_003127043.1, NP_999092.1, NP_001161112.1, XP_003122673.2, XP_005660857.1, NP_001231813.1, XP_020940021.1, XP_020940019.1, XP_020940018.1, XP_020940017.1, XP_005655024.1, XP_020957345.1, XP_020957346.1, XP_005661217.1, XP_020953364.1, XP_020950423.1, XP_020950422.1, XP_020950421.1, XP_013854129.1, XP_005664811.1, XP_005664810.1, XP_003481945.2